GCA_010120595.1 (dienerlab/2026_strain_course): 1,5-anhydrofructose degradation
Organism: an organism or community that the file does not name
7 reactions and 3 genes.

reaction | equation | compartment | EC | gene rule | PMID
rxn00558_c0: D-glucose-6-phosphate aldose-ketose-isomerase | D-glucose-6-phosphate <=> D-fructose-6-phosphate | cytosol | 5.3.1.9 | CP038020_1_667 | -
rxn00559_c0: D-mannose-6-phosphate aldose-ketose-isomerase | D-mannose-6-phosphate <=> D-fructose-6-phosphate | cytosol | 5.3.1.8 | CP038020_1_72 | -
rxn02380_c0: beta-D-Glucose 6-phosphate ketol-isomerase | beta-D-Glucose 6-phosphate <=> D-fructose-6-phosphate | cytosol | 5.3.1.9 | CP038020_1_667 | -
rxn00975_c0: ATP:D-mannose 6-phosphotransferase | ATP + D-Mannose => H+ + ADP + D-mannose-6-phosphate | cytosol | 2.7.1.1, 2.7.1.2 | CP038020_1_1316 | -
rxn15270_c0: D-mannose-6-phosphate aldose-ketose-isomerase | D-mannose-6-phosphate <=> 6-O-phosphonato-beta-D-fructofuranose | cytosol | 5.3.1.8 | CP038020_1_72 | -
rxn15364_c0: alpha-D-Glucose 6-phosphate ketol-isomerase | 6-O-phosphonato-alpha-D-glucopyranose <=> 6-O-phosphonato-beta-D-fructofuranose | cytosol | 5.3.1.9 | CP038020_1_667 | -
rxn01977_c0: alpha-D-Glucose 6-phosphate ketol-isomerase | D-glucose-6-phosphate <=> beta-D-Glucose 6-phosphate | cytosol | 5.3.1.9 | CP038020_1_667 | -

Genes: CP038020_1_667, CP038020_1_72, CP038020_1_1316